One subsystem of AGORA2 Escherichia coli DEC12C, a genome-scale metabolic model of Escherichia coli DEC12C, version 2.01: 10 reactions and 6 genes.

- N-Acetyl-D-galactosaminyl-1,4-beta-N-acetylneuraminyl-2,3-alpha-D- galactosyl-1,4-beta-D-glucosylceramide + H2O <=> N-acetylneuraminate + GA2 in the cytosol. N-Acetyl-D-galactosaminyl-(N-acetylneuraminyl)-D-galactosyl-D-glucosylceramide Hydrolase, encoded by WP_000871517.1.
- beta-D-Galactosyl-1,4-beta-D-glucosylceramide + N-acetylneuraminate <=> alpha-N-acetylneuraminosyl-(2->3)-beta-D-galactosyl-(1->4)-beta-D-glucosylceramide(1-) + H2O in the cytosol. (N-Acetylneuraminyl)-D-galactosyl-D-glucosylceramide hydrolase, encoded by WP_000871517.1.
- beta-D-Galactosyl-1,4-beta-D-glucosylceramide + H2O <=> D-Galactose + D-glucosyl-N-acylsphingosine in the cytosol. beta-D-Galactosyl-1,4-beta-D-glucosylceramide galactohydrolase, encoded by BC87_RS21340.
- beta-D-Galactosyl-1,4-beta-D-glucosylceramide + H2O <=> beta D-Galactose + D-glucosyl-N-acylsphingosine in the cytosol. beta-D-Galactosyl-1,4-beta-D-glucosylceramide galactohydrolase, encoded by BC87_RS21340.
- N-acetylneuraminosyl-D-galactosyl-N-acetyl-D-galactosaminyl-(N-acetylneuraminosyl)-D-galactosyl-D-glucosylceramide dianion + H2O => N-acetylneuraminate + ganglioside GM1 in the cytosol. Sialidase, Cytosol (Neu2), encoded by WP_000871517.1.
- H+ + Palmitoyl-CoA (n-C16:0CoA) + L-serine => (2S)-1-hydroxy-3-oxooctadecan-2-aminium + CO2 + CoA in the cytosol. Serine C-Palmitoyltransferase (EC 2.3.1.50), encoded by WP_000184821.1. KEGG R01281; MetaNetX MNXR104347.
- N-methylethanolaminium phosphate(1-) + S-Adenosyl-L-methionine <=> Phosphodimethylethanolamine + S-Adenosyl-L-homocysteine + 2 H+ in the cytosol. S-Adenosyl-L-Methionine:Methylethanolamine Phosphate N-Methyltransferase (EC 2.1.1.103), encoded by WP_000139027.1. KEGG R06868; MetaNetX MNXR105385.
- Phosphodimethylethanolamine + S-Adenosyl-L-methionine <=> S-Adenosyl-L-homocysteine + choline phosphate(1-) in the cytosol. S-Adenosyl-L-Methionine:Phosphodimethylethanolamine N-Methyltransferase (EC 2.1.1.103), encoded by WP_000139027.1. KEGG R06869; MetaNetX MNXR105386.
- H2O + sphingomyelin betaine => choline phosphate(1-) + N-acylsphingosine + H+ in the cytosol. Sphingomyelin Phosphodiesterase (EC 3.1.4.12), encoded by BC87_RS00760.
- N-acylsphingosine + Phosphatidylcholine => diglyceride + sphingomyelin betaine in the cytosol. Sphingomyelin Synthase (Homo Sapiens), encoded by WP_000461661.1. MetaNetX MNXR104453.

Subsystem: Sphingolipid metabolism